A KEGG organism pathway
Organism: Citrobacter sp. CFNIH10 (Prokaryotes > Bacteria > Enterobacteria > Citrobacter)
Derived from the reference map by orthology, which does not show that the pathway is active here.

[Genes]
- rpoB (C2U53_11290): DNA-directed RNA polymerase subunit beta [K03043; EC 2.7.7.6]
- rpoC (C2U53_11295): DNA-directed RNA polymerase subunit beta' [K03046; EC 2.7.7.6]
- C2U53_07185: DNA-directed RNA polymerase subunit alpha [K03040; EC 2.7.7.6]
- C2U53_09225: DNA-directed RNA polymerase subunit omega [K03060; EC 2.7.7.6]

This pathway is RNA polymerase - Citrobacter sp. CFNIH10.
KEGG pathway cir03020
Class: Genetic Information Processing > Transcription
